Glutathione metabolism in an organism or community that the file does not name
Subsystem of Caulo (uditakankananonononono/mega27-02-virtual-cell), a genome-scale metabolic model of an organism or community that the file does not name. It holds 3 reactions and 4 genes.
The model file names no subsystems; reactions are grouped by the subsystem or pathway that their identifiers have in BiGG, VMH, KEGG or MetaCyc, so a group may be only a fragment of its pathway.

1. Glutathione peridoxase (GTHPi), EC 1.11.1.9
   2 Reduced glutathione + Hydrogen peroxide -> Oxidized glutathione + 2 H2O  (cytosol)
   Genes: CCNA_01804 or CCNA_02591

2. Glutathione hydralase (periplasmic) (GTHRDH_syn), EC 3.4.19.13
   Reduced glutathione + H2O -> Cys Gly + L-Glutamate  (cytosol)
   Genes: CCNA_00565

3. 5-Oxoproline amidohydrolase (ATP-hydrolysing) (ir) (OPAH), EC 3.5.2.9
   5-Oxoproline + ATP + 2 H2O -> ADP + L-Glutamate + H+ + Phosphate  (cytosol)
   Genes: CCNA_02454